Transport reactions in Homo sapiens (part 13 of 22)
Subsystem of blankName (saracardoso/Metabolic_Models), a genome-scale metabolic model of Homo sapiens. It holds 4034 reactions and 586 genes.

2135. MAR08926
   NH3 [cytosol] <-> NH3 [peroxisome]
   MetaNetX MNXR101950

2136. MAR09181
   D-arginine [cytosol] <-> D-arginine [peroxisome]

2137. MAR09680
   OAA [peroxisome] <-> OAA [cytosol]

2138. Transport of Oxaloacetate, Proton Symport (MAR10392)
   H+ [cytosol] + OAA [cytosol] -> H+ [extracellular] + OAA [extracellular]
   Evidence: PMID 10722937
   MetaNetX MNXR102100 Closed in the default model.

2139. MAR01090
   acetyl-CoA [cytosol] <-> acetyl-CoA [nucleus]
   MetaNetX MNXR95223

2140. MAR01095
   H+ [cytosol] <-> H+ [nucleus]
   Rhea 34982, 34979

2141. MAR04274
   deamido-NAD [cytosol] <-> deamido-NAD [nucleus]
   MetaNetX MNXR97625

2142. MAR04277
   NH3 [cytosol] <-> NH3 [nucleus]
   MetaNetX MNXR101950

2143. MAR04535
   CMP-N-acetylneuraminate [cytosol] <-> CMP-N-acetylneuraminate [nucleus]
   Genes: SLC35A1
   MetaNetX MNXR96802

2144. MAR04893
   H2O [cytosol] <-> H2O [nucleus]
   Rhea 29670, 29667; MetaNetX MNXR98641

2145. MAR04904
   O2 [cytosol] <-> O2 [nucleus]

2146. MAR04916
   CoA [cytosol] <-> CoA [nucleus]
   Evidence: PMID 14598172

2147. MAR05422
   PPi [cytosol] <-> PPi [nucleus]
   MetaNetX MNXR103112

2148. MAR05423
   CTP [cytosol] <-> CTP [nucleus]
   MetaNetX MNXR96946

2149. MAR06617
   thioredoxin [cytosol] <-> thioredoxin [nucleus]

2150. MAR06619
   oxidized thioredoxin [cytosol] <-> oxidized thioredoxin [nucleus]

2151. MAR07653
   5-pp-inspP5 [cytosol] -> 5-pp-inspP5 [nucleus]
   MetaNetX MNXR103117 Closed in the default model.

2152. MAR07664
   biocytin [cytosol] -> biocytin [nucleus]
   MetaNetX MNXR96263 Closed in the default model.

2153. MAR07712
   AMP [cytosol] <-> AMP [nucleus]

2154. MAR07763
   H2O2 [cytosol] <-> H2O2 [nucleus]
   MetaNetX MNXR98640

2155. MAR07764
   Pi [cytosol] <-> Pi [nucleus]
   Rhea 32826, 32823; MetaNetX MNXR102871

2156. MAR07765
   SAM [cytosol] <-> SAM [nucleus]
   MetaNetX MNXR95809

2157. MAR07767
   SAH [cytosol] <-> SAH [nucleus]
   MetaNetX MNXR95626

2158. MAR07773
   NAD+ [cytosol] <-> NAD+ [nucleus]
   MetaNetX MNXR101900

2159. MAR07786
   ATP [cytosol] <-> ATP [nucleus]
   MetaNetX MNXR96140

2160. MAR07792
   GTP [cytosol] <-> GTP [nucleus]
   MetaNetX MNXR100462

2161. MAR07795
   ITP [cytosol] -> ITP [nucleus]
   MetaNetX MNXR100893 Closed in the default model.

2162. MAR07796
   UTP [cytosol] <-> UTP [nucleus]
   Genes: (NUP160 and NUP133 and NUP37 and NUP98 and NUP107 and NUP43 and NUP85) or NUP50 or NUP188 or NUP93 or NUP88 or NUP155 or NUP153 or NUP214 or NUP210 or NUP42 or NUP54 or NUP58 or NUP210L or RANBP2 or NUP205 or NUP35 or NUP62CL or NUP62 or LENG9

2163. MAR07855
   dITP [cytosol] -> dITP [nucleus]
   MetaNetX MNXR97482 Closed in the default model.

2164. MAR07857
   dTTP [cytosol] -> dTTP [nucleus]
   MetaNetX MNXR97810 Closed in the default model.

2165. MAR07860
   dCTP [cytosol] <-> dCTP [nucleus]
   MetaNetX MNXR97205

2166. MAR07877
   dIDP [cytosol] -> dIDP [nucleus]
   MetaNetX MNXR97458 Closed in the default model.

2167. MAR08024
   [protein]-L-lysine [cytosol] -> [protein]-L-lysine [nucleus]
   MetaNetX MNXR102489 Closed in the default model.

2168. MAR08028
   [protein]-N6,N6,N6-trimethyl-L-lysine [nucleus] -> [protein]-N6,N6,N6-trimethyl-L-lysine [endoplasmic reticulum]
   MetaNetX MNXR102039

2169. MAR08082
   cGMP [cytosol] -> cGMP [nucleus]
   MetaNetX MNXR94849 Closed in the default model.

2170. MAR08412
   O2- [cytosol] <-> O2- [nucleus]
   MetaNetX MNXR102089

2171. MAR08639
   DNA [cytosol] <-> DNA [nucleus]
   Genes: NUP160 and TPR and NDC1 and NUP133 and NUP37 and SEH1L and NUP50 and AAAS and NUP188 and RAE1 and NUP93 and NUP88 and NUP98 and NUP107 and NUP155 and GLE1 and NUP43 and NUP153 and NUP85 and NUP214 and NUP210 and NUP42 and NUP54 and NUP58 and RANBP2 and AHCTF1 and NUP205 and SEC13 and DDX19B and NUP35 and POM121 and NUP62

2172. MAR08789
   nicotinamide D-ribonucleotide [cytosol] <-> nicotinamide D-ribonucleotide [nucleus]
   MetaNetX MNXR101972

2173. MAR08837
   phosphatidylinositol-4,5-bisphosphate [cytosol] -> phosphatidylinositol-4,5-bisphosphate [nucleus]
   MetaNetX MNXR102332 Closed in the default model.

2174. MAR08838
   1-phosphatidyl-1D-myo-inositol-4-phosphate [cytosol] -> 1-phosphatidyl-1D-myo-inositol-4-phosphate [nucleus]
   MetaNetX MNXR102334 Closed in the default model.

2175. MAR08839
   1D-myo-inositol-1,3,4,5,6-pentakisphosphate [cytosol] -> 1D-myo-inositol-1,3,4,5,6-pentakisphosphate [nucleus]
   MetaNetX MNXR101557 Closed in the default model.

2176. MAR08840
   1D-myo-inositol-1,3,4,6-tetrakisphosphate [cytosol] -> 1D-myo-inositol-1,3,4,6-tetrakisphosphate [nucleus]
   MetaNetX MNXR101559 Closed in the default model.

2177. MAR08841
   1D-myo-inositol-1,4-bisphosphate [cytosol] <-> 1D-myo-inositol-1,4-bisphosphate [nucleus]
   MetaNetX MNXR101569

2178. MAR08842
   inositol-1-phosphate [cytosol] <-> inositol-1-phosphate [nucleus]

2179. MAR08843
   myo-inositol-hexakisphosphate [cytosol] -> myo-inositol-hexakisphosphate [nucleus]
   MetaNetX MNXR101585 Closed in the default model.

2180. MAR08844
   1D-myo-inositol-bisdiphosphate-tetrakisphosphate [cytosol] -> 1D-myo-inositol-bisdiphosphate-tetrakisphosphate [nucleus]
   MetaNetX MNXR101585 Closed in the default model.

2181. MAR08845
   triphosphate [cytosol] <-> triphosphate [nucleus]
   MetaNetX MNXR103133

2182. MAR08909
   IDP [cytosol] -> IDP [nucleus]
   MetaNetX MNXR100809 Closed in the default model.

2183. MAR09673
   tetrahydrobiopterin [nucleus] <-> tetrahydrobiopterin [cytosol]

2184. Transport of 5,6,7,8-Tetrahydrobiopterin (MAR10489)
   tetrahydrobiopterin [cytosol] <-> tetrahydrobiopterin [extracellular]
   Evidence: PMID 24870542

2185. MAR09674
   1,2-diacylglycerol-LD-TAG pool [nucleus] -> 1,2-diacylglycerol-LD-TAG pool [cytosol]

2186. Diacylglycerol Transport (MAR00142), EC 2.7.1.107
   1,2-diacylglycerol-LD-TAG pool [extracellular] <-> 1,2-diacylglycerol-LD-TAG pool [cytosol]
   MetaNetX MNXR97133

2187. MAR00791
   D-galactosyl-N-acylsphingosine [cytosol] <-> D-galactosyl-N-acylsphingosine [lysosome]
   MetaNetX MNXR100012

2188. MAR00796
   SM pool [cytosol] <-> SM pool [lysosome]
   MetaNetX MNXR104488

2189. MAR05249
   SM pool [lysosome] -> SM pool [endoplasmic reticulum] Closed in the default model.

2190. MAR00798
   sphingosine [cytosol] <-> sphingosine [lysosome]
   MetaNetX MNXR104484

2191. MAR00802
   globotriaosylceramide [cytosol] <-> globotriaosylceramide [lysosome]
   MetaNetX MNXR100012

2192. MAR00831
   GM1 [cytosol] -> GM1 [lysosome] Closed in the default model.

2193. MAR00913
   psychosine [cytosol] <-> psychosine [lysosome]

2194. MAR00929
   PAPS [cytosol] <-> PAPS [lysosome]

2195. MAR02087
   4-hydroxy-17beta-estradiol [cytosol] <-> 4-hydroxy-17beta-estradiol [lysosome]

2196. MAR02090
   17beta-estradiol-3,4-semiquinone [cytosol] <-> 17beta-estradiol-3,4-semiquinone [lysosome]

2197. MAR02101
   17beta-estradiol-2,3-semiquinone [cytosol] <-> 17beta-estradiol-2,3-semiquinone [lysosome]

2198. MAR03987
   chitobiose [extracellular] -> chitobiose [lysosome]
   Evidence: PMID 17267599
   MetaNetX MNXR96669

2199. MAR04887
   H2O [cytosol] -> H2O [lysosome]
   Evidence: PMID 3888072, 4684694
   MetaNetX MNXR98641

2200. MAR04907
   ADP [lysosome] + ATP [cytosol] -> ADP [cytosol] + ATP [lysosome]
   Genes: NME1-NME2 or NME3 or NME4 or NME5 or NME7 or AK9 or NME6 or NME1 or NME2
   Evidence: PMID 1459, 18406340, 8132483, 14598172
   KEGG R00124

2201. MAR04962
   N-acetylglucosamine [lysosome] -> N-acetylglucosamine [cytosol]
   Evidence: PMID 3988731, 6706970, 7050120
   MetaNetX MNXR95252

2202. MAR04960
   N-acetylglucosamine [cytosol] -> N-acetylglucosamine [endoplasmic reticulum]
   Evidence: PMID 3988731, 6706970, 7050120
   MetaNetX MNXR95252 Closed in the default model.

2203. MAR05047
   Pi [lysosome] -> Pi [cytosol]
   Genes: SLC25A19
   Evidence: PMID 8691743
   MetaNetX MNXR102871

2204. MAR05048
   arginine [lysosome] -> arginine [cytosol]
   Genes: SLC36A1
   Evidence: PMID 17466261, 7718542, 10049700, 10072483, 10391915, 10574970, 11004451, 11311135, 11389679, 11557028, 11564694, 11742812, 11827462, 12117417, 12824232, 14574404, 14770310, 7690540, 9751058, 9759917, 12883891, 16288981, 1904693, 4424190, 6432599, 9868191, 15465786, 16082501

2205. MAR05049
   asparagine [lysosome] -> asparagine [cytosol]
   Genes: SLC36A1
   Evidence: PMID 11452978

2206. MAR05050
   aspartate [lysosome] -> aspartate [cytosol]
   Genes: SLC36A1

2207. MAR05051
   cysteine [lysosome] -> cysteine [cytosol]
   Genes: SLC36A1
   Evidence: PMID 911815

2208. MAR05052
   glutamine [lysosome] -> glutamine [cytosol]
   Genes: SLC36A1
   Evidence: PMID 11311135, 11742806, 15280038, 16785209, 9829974

2209. MAR05053
   glycine [lysosome] -> glycine [cytosol]
   Genes: SLC36A1
   Evidence: PMID 16171773, 911815
   MetaNetX MNXR100368

2210. MAR05054
   histidine [lysosome] -> histidine [cytosol]
   Genes: SLC36A1
   Evidence: PMID 14770310, 11004451, 15465786, 16082501, 17466261, 7718542, 10049700, 10072483, 10391915, 10574970, 11311135, 11389679, 11557028, 11564694, 11742812, 11827462, 12117417, 12824232, 14574404, 7690540, 9751058, 9759917, 12883891, 16288981, 1904693, 4424190, 6432599, 9868191
   MetaNetX MNXR100649

2211. MAR05055
   leucine [lysosome] -> leucine [cytosol]
   Genes: SLC36A1
   Evidence: PMID 911815, 12930836, 16288981

2212. MAR05056
   lysine [lysosome] -> lysine [cytosol]
   Genes: SLC36A1
   Evidence: PMID 17466261, 7718542, 10049700, 10072483, 10391915, 10574970, 11004451, 11311135, 11389679, 11557028, 11564694, 11742812, 11827462, 12117417, 12824232, 14574404, 14770310, 7690540, 9751058, 9759917, 12883891, 16288981, 1904693, 4424190, 6432599, 9868191, 15465786, 16082501

2213. MAR05057
   methionine [lysosome] -> methionine [cytosol]
   Genes: SLC36A1
   Evidence: PMID 12930836, 16288981, 911815, 10049700, 10574970, 11389679, 11557028, 11564694, 12824232, 14574404

2214. MAR05058
   phenylalanine [lysosome] -> phenylalanine [cytosol]
   Genes: SLC36A1
   Evidence: PMID 10049700, 10574970, 11389679, 11557028, 11564694, 12824232, 14574404

2215. MAR05059
   proline [lysosome] -> proline [cytosol]
   Genes: SLC36A1
   Evidence: PMID 11004451, 911815
   MetaNetX MNXR103211

2216. MAR05060
   serine [lysosome] -> serine [cytosol]
   Genes: SLC36A1
   Evidence: PMID 11004451, 911815

2217. MAR05061
   tryptophan [lysosome] -> tryptophan [cytosol]
   Genes: SLC36A1

2218. MAR05062
   tyrosine [lysosome] -> tyrosine [cytosol]
   Genes: OCA2 or SLC36A1
   Evidence: PMID 12930836, 16288981, 911815, 10049700, 10574970, 11389679, 11557028, 11564694, 12824232, 14574404

2219. MAR05063
   valine [lysosome] -> valine [cytosol]
   Genes: SLC36A1

2220. MAR05064
   alanine [lysosome] -> alanine [cytosol]
   Genes: SLC36A1
   Evidence: PMID 4684694, 911815
   MetaNetX MNXR95704

2221. MAR05065
   isoleucine [lysosome] -> isoleucine [cytosol]
   Genes: SLC36A1
   Evidence: PMID 11004451, 11078698, 11311135, 11742806, 16785209, 911815

2222. MAR05066
   threonine [lysosome] -> threonine [cytosol]
   Genes: SLC36A1
   Evidence: PMID 911815

2223. MAR05067
   glutamate [lysosome] -> glutamate [cytosol]
   Genes: SLC36A1
   MetaNetX MNXR100301

2224. MAR05226
   GM2A [cytosol] -> GM2A [lysosome] Closed in the default model.

2225. MAR05228
   apocytochrome-C [cytosol] -> apocytochrome-C [lysosome] Closed in the default model.

2226. MAR05230
   LPL [cytosol] -> LPL [lysosome] Closed in the default model.

2227. MAR07199
   [protein]-L-serine [cytosol] -> [protein]-L-serine [lysosome] Closed in the default model.

2228. MAR07198
   [protein]-L-serine [lysosome] <-> [protein]-L-serine [endoplasmic reticulum]

2229. MAR07432
   [protein]-L-serine [Golgi apparatus] <-> [protein]-L-serine [lysosome]
   MetaNetX MNXR104656

2230. MAR07252
   D-xylose [lysosome] -> D-xylose [cytosol]
   MetaNetX MNXR105270

2231. MAR08867
   D-xylose [cytosol] <-> D-xylose [extracellular]
   Genes: SLC2A3
   MetaNetX MNXR105270

2232. MAR07283
   [protein]-L-asparagine [cytosol] <-> [protein]-L-asparagine [lysosome]

2233. MAR07284
   [protein]-L-asparagine [lysosome] <-> [protein]-L-asparagine [endoplasmic reticulum]

2234. MAR07430
   mannose [lysosome] -> mannose [cytosol]
   MetaNetX MNXR101402

2235. MAR04973
   mannose [cytosol] <-> mannose [extracellular]
   Genes: SLC2A3 or SLC2A1 or SLC2A2
   Evidence: PMID 12750891
   MetaNetX MNXR101402

2236. MAR04975
   mannose [extracellular] + Na+ [extracellular] -> mannose [cytosol] + Na+ [cytosol]
   Genes: SLC5A9
   MetaNetX MNXR101404 Closed in the default model.

2237. MAR07470
   UDP-N-acetyl-D-galactosamine [cytosol] <-> UDP-N-acetyl-D-galactosamine [lysosome]
   MetaNetX MNXR105046

2238. MAR07711
   AMP [cytosol] <-> AMP [lysosome]

2239. MAR07720
   CMP [cytosol] <-> CMP [lysosome]

2240. MAR07724
   dTMP [cytosol] <-> dTMP [lysosome]

2241. MAR07730
   CoA [cytosol] <-> CoA [lysosome]
   MetaNetX MNXR96815

2242. MAR07732
   dephospho-CoA [cytosol] <-> dephospho-CoA [lysosome]
   MetaNetX MNXR97764

2243. MAR07762
   H2O2 [cytosol] -> H2O2 [lysosome]
   MetaNetX MNXR98640 Closed in the default model.

2244. MAR07799
   ATP [cytosol] + 3 H+ [cytosol] + H2O [cytosol] -> ADP [cytosol] + 4 H+ [lysosome] + Pi [cytosol]
   Genes: ATP6V0A1 or ATP6V1H or ATP6AP1 or ATP6V0A4 or TCIRG1 or ATP6V0B or ATP6V0D2 or ATP6V0D1 or ATP6V0A2 or ATP6V0C
   MetaNetX MNXR96136 Closed in the default model.

2245. MAR07907
   de-Fuc form of PA6 [extracellular] -> de-Fuc form of PA6 [lysosome]
   MetaNetX MNXR104154 Closed in the default model.

2246. MAR07927
   10-formyl-THF [cytosol] <-> 10-formyl-THF [lysosome]
   MetaNetX MNXR94672

2247. MAR08118
   pentaglutamyl-folate(DHF) [cytosol] -> pentaglutamyl-folate(DHF) [lysosome]
   MetaNetX MNXR95068 Closed in the default model.

2248. MAR08131
   dihydrofolate [cytosol] <-> dihydrofolate [lysosome]
   MetaNetX MNXR97428

2249. MAR08196
   beta-GalNAc-globoside [cytosol] -> beta-GalNAc-globoside [lysosome]
   MetaNetX MNXR95254 Closed in the default model.

2250. MAR08200
   alpha-GalNAc-globoside [cytosol] <-> alpha-GalNAc-globoside [lysosome]
   MetaNetX MNXR95231

2251. MAR08203
   globoside [cytosol] -> globoside [lysosome]
   MetaNetX MNXR100060 Closed in the default model.

2252. MAR08208
   sulfatide galactocerebroside [cytosol] <-> sulfatide galactocerebroside [lysosome]
   MetaNetX MNXR104359

2253. MAR08216
   digalactosylceramide [cytosol] <-> digalactosylceramide [lysosome]
   MetaNetX MNXR97497

2254. MAR08370
   N-acetylgalactosamine [lysosome] -> N-acetylgalactosamine [cytosol]
   MetaNetX MNXR95244

2255. MAR08193
   N-acetylgalactosamine [cytosol] -> N-acetylgalactosamine [Golgi apparatus]
   MetaNetX MNXR95244 Closed in the default model.

2256. N-Acetylgalactosamine Export (MAR11322)
   N-acetylgalactosamine [cytosol] -> N-acetylgalactosamine [extracellular]
   Evidence: PMID 25901891

2257. MAR08588
   maltose [cytosol] -> maltose [lysosome] Closed in the default model.

2258. MAR08590
   maltotriose [cytosol] <-> maltotriose [lysosome]

2259. MAR08753
   methanol [cytosol] -> methanol [lysosome]
   Rhea 34874, 34871; MetaNetX MNXR101464 Closed in the default model.

2260. MAR08765
   galactose [lysosome] -> galactose [cytosol]
   MetaNetX MNXR100035

2261. MAR04858
   galactose [cytosol] <-> galactose [extracellular]
   Genes: SLC2A3 or SLC2A1 or SLC2A8 or SLC2A2 or SLC2A10
   Evidence: PMID 11780753, 11882499, 12750891, 16669350, 1701966, 3399500
   MetaNetX MNXR100025

2262. MAR08876
   galactose [extracellular] + Na+ [extracellular] -> galactose [cytosol] + Na+ [cytosol]
   Genes: SLC5A9
   MetaNetX MNXR100017 Closed in the default model.

2263. MAR08877
   galactose [extracellular] + 2 Na+ [extracellular] -> galactose [cytosol] + 2 Na+ [cytosol]
   Genes: SLC5A1
   MetaNetX MNXR100025 Closed in the default model.

2264. Transport of D-Galactose from Extracellular Space to Cytosol of Mucosal Cells in Small Intestine (MAR06894)
   ATP [cytosol] + galactose [extracellular] + H2O [cytosol] + 2 Na+ [extracellular] -> ADP [cytosol] + galactose [cytosol] + H+ [cytosol] + 2 Na+ [cytosol] + Pi [cytosol]
   Genes: SLC5A1
   Evidence: PMID 20522896, 14642859
   MetaNetX MNXR100011 Closed in the default model.

2265. D-Galactose Transport via Proton Symport (MAR11410), EC 2.4.1.92
   galactose [extracellular] + 2 H+ [extracellular] -> galactose [cytosol] + 2 H+ [cytosol]
   Genes: SLC5A1
   Evidence: PMID 11024018, 11034615, 12748858, 2490366, 8063771
   MetaNetX MNXR100027 Closed in the default model.

2266. MAR08858
   UDP [cytosol] <-> UDP [lysosome]
   MetaNetX MNXR105076

2267. MAR08875
   6-deoxy-L-galactose [lysosome] -> 6-deoxy-L-galactose [cytosol]
   MetaNetX MNXR99706

2268. MAR08885
   glucose [lysosome] -> glucose [cytosol]
   MetaNetX MNXR100188

2269. MAR05029
   glucose [cytosol] -> glucose [extracellular]
   Genes: SLC2A3 or SLC2A9 or SLC2A1 or SLC2A11 or SLC2A8 or SLC5A2 or SLC2A5 or SLC2A12 or SLC2A6 or SLC2A2 or SLC2A14 or SLC2A4 or SLC2A7 or SLC2A10
   Evidence: PMID 11780753, 11780754, 11882499, 16314530, 16669350, 9770484
   MetaNetX MNXR100238 Closed in the default model.

2270. MAR05450
   glucose [extracellular] + Na+ [extracellular] -> glucose [cytosol] + Na+ [cytosol]
   Genes: SLC5A9 or SLC5A2 or SLC5A12 or SLC5A10 or SLC5A11
   Evidence: PMID 12748858
   MetaNetX MNXR100240 Closed in the default model.

2271. MAR07675
   glucose [cytosol] <-> glucose [Golgi apparatus]
   Genes: SLC2A1
   MetaNetX MNXR100188

2272. MAR05027
   glucose [cytosol] <-> glucose [endoplasmic reticulum]
   Genes: SLC2A1
   Evidence: PMID 11780753, 11780754, 11882499, 16314530, 16669350, 9770484
   MetaNetX MNXR100188

2273. Glucose Transport via Membrane Vesicle (MAR01377), EC 3.2.1.31
   glucose [endoplasmic reticulum] -> glucose [extracellular]
   Evidence: PMID 11882499
   MetaNetX MNXR100188 Closed in the default model.

2274. MAR08884
   glucose [extracellular] + 2 Na+ [extracellular] -> glucose [cytosol] + 2 Na+ [cytosol]
   Genes: SLC5A1
   MetaNetX MNXR100241 Closed in the default model.

2275. Transport of D-Glucose  via Proton Symport (MAR01378), EC 3.2.1.50
   glucose [extracellular] + 2 H+ [extracellular] <-> glucose [cytosol] + 2 H+ [cytosol]
   Genes: SLC5A1
   Evidence: PMID 11024018, 11034615, 12748858, 2490366, 8063771
   MetaNetX MNXR100239

2276. Transport of D-Glucose from Extracellular Space to Cytosol of Mucosal Cells in Small Intestine (MAR06895)
   ATP [cytosol] + glucose [extracellular] + H2O [cytosol] + 2 Na+ [extracellular] -> ADP [cytosol] + glucose [cytosol] + H+ [cytosol] + 2 Na+ [cytosol] + Pi [cytosol]
   Genes: SLC5A1
   Evidence: PMID 20522896, 14642859
   MetaNetX MNXR100225 Closed in the default model.

2277. MAR08908
   H+ [cytosol] + L-iduronic acid [cytosol] <-> H+ [lysosome] + L-iduronic acid [lysosome]
   Genes: SLC17A5
   MetaNetX MNXR100806

2278. MAR09672
   fatty acid pool [lysosome] -> fatty acid pool [cytosol]

2279. MAR08720
   fatty acid pool [cytosol] -> fatty acid pool [extracellular]
   MetaNetX MNXR103996 Closed in the default model.

2280. fatty acid pool transport (Cytosol to Peroxisome) (MAR10039)
   fatty acid pool [cytosol] <-> fatty acid pool [peroxisome]

2281. MAR00612
   CDP-diacylglycerol-LD-PI pool [lysosome] -> CDP-diacylglycerol-LD-PI pool [endoplasmic reticulum]

2282. MAR04961
   N-acetylglucosamine [lysosome] -> N-acetylglucosamine [endoplasmic reticulum]
   Evidence: PMID 3988731, 6706970, 7050120 Closed in the default model.

2283. MAR05250
   PI pool [lysosome] -> PI pool [endoplasmic reticulum]

2284. MAR00467
   PI pool [cytosol] <-> PI pool [endoplasmic reticulum]

2285. MAR05251
   PC-LD pool [lysosome] -> PC-LD pool [endoplasmic reticulum]

2286. MAR00461
   PC-LD pool [cytosol] <-> PC-LD pool [endoplasmic reticulum]
   Genes: PCTP
   MetaNetX MNXR102409

2287. MAR05252
   PE-LD pool [lysosome] -> PE-LD pool [endoplasmic reticulum]

2288. Transport of Lysophosphatidylethanolamine (MAR07178)
   2 PE-LD pool [cytosol] <-> 2 PE-LD pool [endoplasmic reticulum]
   Genes: FABP1
   Evidence: PMID 9555061, 18511927, 9054409, 9082452, 19019918

2289. MAR05253
   PS-LD pool [lysosome] -> PS-LD pool [endoplasmic reticulum]

2290. MAR00466
   PS-LD pool [cytosol] <-> PS-LD pool [endoplasmic reticulum]
   MetaNetX MNXR103316

2291. MAR05255
   2-lysolecithin pool [lysosome] -> 2-lysolecithin pool [endoplasmic reticulum]

2292. MAR00462
   2-lysolecithin pool [cytosol] <-> 2-lysolecithin pool [endoplasmic reticulum]

2293. MAR09738
   (10Z)-heptadecenoic acid [lysosome] -> (10Z)-heptadecenoic acid [cytosol]

2294. MAR09739
   (11Z,14Z)-eicosadienoic acid [lysosome] -> (11Z,14Z)-eicosadienoic acid [cytosol]

2295. MAR09740
   (11Z,14Z,17Z)-eicosatrienoic acid [lysosome] -> (11Z,14Z,17Z)-eicosatrienoic acid [cytosol]

2296. MAR09741
   (13Z)-eicosenoic acid [lysosome] -> (13Z)-eicosenoic acid [cytosol]

2297. MAR09742
   (13Z)-octadecenoic acid [lysosome] -> (13Z)-octadecenoic acid [cytosol]

2298. MAR09743
   (13Z,16Z)-docosadienoic acid [lysosome] -> (13Z,16Z)-docosadienoic acid [cytosol]

2299. MAR09744
   (4Z,7Z,10Z,13Z,16Z)-DPA [lysosome] -> (4Z,7Z,10Z,13Z,16Z)-DPA [cytosol]

2300. MAR09745
   (6Z,9Z)-octadecadienoic acid [lysosome] -> (6Z,9Z)-octadecadienoic acid [cytosol]

2301. MAR09746
   (6Z,9Z,12Z,15Z,18Z)-TPA [lysosome] -> (6Z,9Z,12Z,15Z,18Z)-TPA [cytosol]

2302. MAR09747
   (6Z,9Z,12Z,15Z,18Z,21Z)-THA [lysosome] -> (6Z,9Z,12Z,15Z,18Z,21Z)-THA [cytosol]

2303. MAR09748
   (7Z)-octadecenoic acid [lysosome] -> (7Z)-octadecenoic acid [cytosol]

2304. MAR09749
   (7Z)-tetradecenoic acid [lysosome] -> (7Z)-tetradecenoic acid [cytosol]

2305. MAR09750
   (9E)-tetradecenoic acid [lysosome] -> (9E)-tetradecenoic acid [cytosol]

2306. MAR09751
   (9Z,12Z,15Z,18Z)-TTA [lysosome] -> (9Z,12Z,15Z,18Z)-TTA [cytosol]

2307. MAR09752
   (9Z,12Z,15Z,18Z,21Z)-TPA [lysosome] -> (9Z,12Z,15Z,18Z,21Z)-TPA [cytosol]

2308. MAR09753
   10,13,16,19-docosatetraenoic acid [lysosome] -> 10,13,16,19-docosatetraenoic acid [cytosol]

2309. MAR09754
   10,13,16-docosatriynoic acid [lysosome] -> 10,13,16-docosatriynoic acid [cytosol]

2310. MAR09755
   12,15,18,21-tetracosatetraenoic acid [lysosome] -> 12,15,18,21-tetracosatetraenoic acid [cytosol]

2311. MAR09756
   13,16,19-docosatrienoic acid [lysosome] -> 13,16,19-docosatrienoic acid [cytosol]

2312. MAR09757
   7-palmitoleic acid [lysosome] -> 7-palmitoleic acid [cytosol]

2313. MAR09758
   8,11-eicosadienoic acid [lysosome] -> 8,11-eicosadienoic acid [cytosol]

2314. MAR09759
   9-eicosenoic acid [lysosome] -> 9-eicosenoic acid [cytosol]

2315. MAR09760
   9-heptadecylenic acid [lysosome] -> 9-heptadecylenic acid [cytosol]

2316. MAR09761
   adrenic acid [lysosome] -> adrenic acid [cytosol]

2317. MAR09762
   arachidonate [lysosome] -> arachidonate [cytosol]

2318. MAR09763
   behenic acid [lysosome] -> behenic acid [cytosol]

2319. MAR09764
   cerotic acid [lysosome] -> cerotic acid [cytosol]

2320. MAR09765
   cis-cetoleic acid [lysosome] -> cis-cetoleic acid [cytosol]

2321. MAR09766
   cis-erucic acid [lysosome] -> cis-erucic acid [cytosol]

2322. MAR09767
   cis-gondoic acid [lysosome] -> cis-gondoic acid [cytosol]

2323. MAR09768
   cis-vaccenic acid [lysosome] -> cis-vaccenic acid [cytosol]

2324. MAR09769
   DHA [lysosome] -> DHA [cytosol]

2325. MAR09770
   dihomo-gamma-linolenate [lysosome] -> dihomo-gamma-linolenate [cytosol]

2326. MAR09771
   DPA [lysosome] -> DPA [cytosol]

2327. MAR09772
   eicosanoate [lysosome] -> eicosanoate [cytosol]

2328. MAR09773
   elaidate [lysosome] -> elaidate [cytosol]

2329. MAR09774
   EPA [lysosome] -> EPA [cytosol]

2330. MAR09775
   gamma-linolenate [lysosome] -> gamma-linolenate [cytosol]

2331. MAR09776
   henicosanoic acid [lysosome] -> henicosanoic acid [cytosol]

2332. MAR09777
   lauric acid [lysosome] -> lauric acid [cytosol]

2333. MAR09778
   lignocerate [lysosome] -> lignocerate [cytosol]

2334. MAR09779
   linoleate [lysosome] -> linoleate [cytosol]

2335. MAR09780
   linolenate [lysosome] -> linolenate [cytosol] Closed in the default model.

2336. MAR09781
   margaric acid [lysosome] -> margaric acid [cytosol]

2337. MAR09782
   mead acid [lysosome] -> mead acid [cytosol]

2338. MAR09783
   myristic acid [lysosome] -> myristic acid [cytosol]

2339. MAR09784
   nervonic acid [lysosome] -> nervonic acid [cytosol]

2340. MAR00339
   ATP [cytosol] + H2O [cytosol] + nervonic acid [cytosol] -> ADP [cytosol] + H+ [cytosol] + nervonic acid [extracellular] + Pi [cytosol]
   Genes: ABCA1

2341. MAR00336
   nervonic acid [extracellular] -> nervonic acid [cytosol]
   Genes: SLC27A6 or FABP3 or SLC27A1 or CD36 or SLC27A3 or FABP2 or FABP1 or FABP7 or FABP5 or SLC27A4 or FABP6 or FABP4 or FABP12 or FABP9

2342. MAR08947, EC 6.2.1.-
   Na+ [extracellular] + nervonic acid [extracellular] -> Na+ [cytosol] + nervonic acid [cytosol]
   Genes: SLC27A6 or SLC27A1 or SLC27A3 or SLC27A4
   MetaNetX MNXR99460 Closed in the default model.

2343. Transport of 15-Tetracosenoate, Diffusion (MAR11581)
   ATP [cytosol] + H2O [cytosol] + nervonic acid [extracellular] -> ADP [cytosol] + H+ [cytosol] + nervonic acid [cytosol] + Pi [cytosol]
   Genes: SLC27A5 or SLC27A6 or SLC27A1 or SLC27A2 or SLC27A3 or SLC27A4
   Evidence: PMID 16868315, 17901542, 16357361, 17495600 Closed in the default model.

2344. MAR09785
   nonadecylic acid [lysosome] -> nonadecylic acid [cytosol]

2345. MAR00281
   ATP [cytosol] + H2O [cytosol] + nonadecylic acid [cytosol] -> ADP [cytosol] + H+ [cytosol] + nonadecylic acid [extracellular] + Pi [cytosol]
   Genes: ABCA1

2346. MAR00278
   nonadecylic acid [extracellular] -> nonadecylic acid [cytosol]
   Genes: SLC27A6 or FABP3 or SLC27A1 or CD36 or SLC27A3 or FABP2 or FABP1 or FABP7 or FABP5 or SLC27A4 or FABP6 or FABP4 or FABP12 or FABP9

2347. MAR09786
   oleate [lysosome] -> oleate [cytosol]

2348. MAR00265
   ATP [cytosol] + H2O [cytosol] + oleate [cytosol] -> ADP [cytosol] + H+ [cytosol] + oleate [extracellular] + Pi [cytosol]
   Genes: ABCA1
   Evidence: PMID 16858612
   MetaNetX MNXR105488

2349. MAR00262
   oleate [extracellular] -> oleate [cytosol]
   Genes: SLC27A6 or FABP3 or SLC27A1 or CD36 or SLC27A3 or FABP2 or FABP1 or FABP7 or FABP5 or SLC27A4 or FABP6 or FABP4 or FABP12 or FABP9
   Evidence: PMID 12883891, 12856180, 11023036, 1554704, 18021224, 4553030, 793184, 8725559, 8781017, 12739169
   MetaNetX MNXR99110 Closed in the default model.

2350. MAR08940, EC 6.2.1.-
   Na+ [extracellular] + oleate [extracellular] -> Na+ [cytosol] + oleate [cytosol]
   Genes: SLC27A6 or SLC27A1 or SLC27A3 or SLC27A4
   MetaNetX MNXR99453 Closed in the default model.

2351. Uptake of Octadecenoate (MAR07156)
   ATP [cytosol] + CoA [cytosol] + oleate [extracellular] -> AMP [cytosol] + oleoyl-CoA [cytosol] + PPi [cytosol]
   Genes: SLC27A4
   Evidence: PMID 10518211, 20086080, 12856180, 26635907
   MetaNetX MNXR102175 Closed in the default model.

2352. Fatty Acid Intracellular Transport (MAR01562)
   oleoyl-CoA [cytosol] <-> oleoyl-CoA [peroxisome]
   MetaNetX MNXR102156

2353. Postulated Transport Reaction (MAR02377), EC 2.3.1.86
   oleoyl-CoA [cytosol] -> oleoyl-CoA [mitochondria]
   MetaNetX MNXR102156 Closed in the default model.

2354. MAR09787
   omega-3-arachidonic acid [lysosome] -> omega-3-arachidonic acid [cytosol]

2355. MAR00359
   ATP [cytosol] + H2O [cytosol] + omega-3-arachidonic acid [cytosol] -> ADP [cytosol] + H+ [cytosol] + omega-3-arachidonic acid [extracellular] + Pi [cytosol]
   Genes: ABCA1

2356. MAR00356
   omega-3-arachidonic acid [extracellular] -> omega-3-arachidonic acid [cytosol]
   Genes: SLC27A6 or FABP3 or SLC27A1 or CD36 or SLC27A3 or FABP2 or FABP1 or FABP7 or FABP5 or SLC27A4 or FABP6 or FABP4 or FABP12 or FABP9

2357. MAR09788
   palmitate [lysosome] -> palmitate [cytosol]

2358. MAR09789
   palmitolate [lysosome] -> palmitolate [cytosol]

2359. MAR09790
   pentadecylic acid [lysosome] -> pentadecylic acid [cytosol]

2360. MAR00215
   ATP [cytosol] + H2O [cytosol] + pentadecylic acid [cytosol] -> ADP [cytosol] + H+ [cytosol] + pentadecylic acid [extracellular] + Pi [cytosol]
   Genes: ABCA1

2361. MAR00212
   pentadecylic acid [extracellular] -> pentadecylic acid [cytosol]
   Genes: SLC27A6 or FABP3 or SLC27A1 or CD36 or SLC27A3 or FABP2 or FABP1 or FABP7 or FABP5 or SLC27A4 or FABP6 or FABP4 or FABP12 or FABP9

2362. MAR09791
   physeteric acid [lysosome] -> physeteric acid [cytosol]

2363. MAR00211
   ATP [cytosol] + H2O [cytosol] + physeteric acid [cytosol] -> ADP [cytosol] + H+ [cytosol] + physeteric acid [extracellular] + Pi [cytosol]
   Genes: ABCA1

2364. MAR00208
   physeteric acid [extracellular] -> physeteric acid [cytosol]
   Genes: SLC27A6 or FABP3 or SLC27A1 or CD36 or SLC27A3 or FABP2 or FABP1 or FABP7 or FABP5 or SLC27A4 or FABP6 or FABP4 or FABP12 or FABP9 Closed in the default model.

2365. MAR09792
   stearate [lysosome] -> stearate [cytosol]

2366. MAR00253
   ATP [cytosol] + H2O [cytosol] + stearate [cytosol] -> ADP [cytosol] + H+ [cytosol] + Pi [cytosol] + stearate [extracellular]
   Genes: ABCA1
   Evidence: PMID 16858612
   MetaNetX MNXR105489

2367. MAR00248
   stearate [extracellular] -> stearate [cytosol]
   Genes: SLC27A6 or FABP3 or SLC27A1 or CD36 or SLC27A3 or FABP2 or FABP1 or FABP7 or FABP5 or SLC27A4 or FABP6 or FABP4 or FABP12 or FABP9
   Evidence: PMID 12883891, 12856180, 11023036, 1554704, 18021224, 4553030, 793184, 8725559, 8781017, 12739169
   MetaNetX MNXR104604 Closed in the default model.

2368. MAR08941, EC 6.2.1.-
   Na+ [extracellular] + stearate [extracellular] -> Na+ [cytosol] + stearate [cytosol]
   Genes: SLC27A6 or SLC27A1 or SLC27A3 or SLC27A4
   MetaNetX MNXR99454 Closed in the default model.

2369. Uptake of Octadecanoate (N-C18:0) (MAR08983)
   ATP [cytosol] + CoA [cytosol] + stearate [extracellular] -> AMP [cytosol] + PPi [cytosol] + stearoyl-CoA [cytosol]
   Evidence: PMID 10518211, 20086080, 12856180, 26635907
   MetaNetX MNXR102141 Closed in the default model.

2370. Fatty Acid Intracellular Transport (MAR01719), EC 2.4.99.7
   stearoyl-CoA [cytosol] <-> stearoyl-CoA [peroxisome]
   MetaNetX MNXR104598

2371. Transport of Stearoyl Coenzyme A from Cytosol to Peroxisomes (MAR06812)
   ATP [cytosol] + H2O [cytosol] + stearoyl-CoA [cytosol] -> ADP [cytosol] + H+ [cytosol] + Pi [cytosol] + stearoyl-CoA [peroxisome]
   Genes: ABCD1
   MetaNetX MNXR104597

2372. MAR09793
   stearidonic acid [lysosome] -> stearidonic acid [cytosol]
   Genes: SLC27A5

2373. MAR00355
   ATP [cytosol] + H2O [cytosol] + stearidonic acid [cytosol] -> ADP [cytosol] + H+ [cytosol] + Pi [cytosol] + stearidonic acid [extracellular]
   Genes: ABCA1

2374. MAR00352
   stearidonic acid [extracellular] -> stearidonic acid [cytosol]
   Genes: SLC27A6 or FABP3 or SLC27A1 or CD36 or SLC27A3 or FABP2 or FABP1 or FABP7 or FABP5 or SLC27A4 or FABP6 or FABP4 or FABP12 or FABP9

2375. MAR09794
   tricosanoic acid [lysosome] -> tricosanoic acid [cytosol]

2376. MAR00329
   ATP [cytosol] + H2O [cytosol] + tricosanoic acid [cytosol] -> ADP [cytosol] + H+ [cytosol] + Pi [cytosol] + tricosanoic acid [extracellular]
   Genes: ABCA1

2377. MAR00326
   tricosanoic acid [extracellular] -> tricosanoic acid [cytosol]
   Genes: SLC27A6 or FABP3 or SLC27A1 or CD36 or SLC27A3 or FABP2 or FABP1 or FABP7 or FABP5 or SLC27A4 or FABP6 or FABP4 or FABP12 or FABP9

2378. MAR09795
   tridecylic acid [lysosome] -> tridecylic acid [cytosol]

2379. MAR00194
   ATP [cytosol] + H2O [cytosol] + tridecylic acid [cytosol] -> ADP [cytosol] + H+ [cytosol] + Pi [cytosol] + tridecylic acid [extracellular]
   Genes: ABCA1

2380. MAR00191
   tridecylic acid [extracellular] -> tridecylic acid [cytosol]
   Genes: SLC27A6 or FABP3 or SLC27A1 or CD36 or SLC27A3 or FABP2 or FABP1 or FABP7 or FABP5 or SLC27A4 or FABP6 or FABP4 or FABP12 or FABP9

2381. MAR09796
   ximenic acid [lysosome] -> ximenic acid [cytosol]

2382. MAR00347
   ATP [cytosol] + H2O [cytosol] + ximenic acid [cytosol] -> ADP [cytosol] + H+ [cytosol] + Pi [cytosol] + ximenic acid [extracellular]
   Genes: ABCA1

2383. MAR00344
   ximenic acid [extracellular] -> ximenic acid [cytosol]
   Genes: SLC27A6 or FABP3 or SLC27A1 or CD36 or SLC27A3 or FABP2 or FABP1 or FABP7 or FABP5 or SLC27A4 or FABP6 or FABP4 or FABP12 or FABP9

2384. MAR00731
   ceramide pool [cytosol] -> ceramide pool [Golgi apparatus]
   Genes: CERT1

2385. MAR00732
   CoA [cytosol] <-> CoA [Golgi apparatus]
   MetaNetX MNXR96815

2386. MAR00918
   UDP-galactose [cytosol] + UMP [Golgi apparatus] <-> UDP-galactose [Golgi apparatus] + UMP [cytosol]
   Genes: SLC35A3 or SLC35D2 or SLC35B4 or SLC35D2-HSD17B3
   MetaNetX MNXR105067

2387. MAR07715
   UMP [cytosol] <-> UMP [lysosome]
   Rhea 27929, 27926

2388. MAR07204
   UDP-glucuronate [cytosol] + UMP [Golgi apparatus] <-> UDP-glucuronate [Golgi apparatus] + UMP [cytosol]
   MetaNetX MNXR105065

2389. MAR07433
   UDP-N-acetyl-D-galactosamine [cytosol] + UMP [Golgi apparatus] <-> UDP-N-acetyl-D-galactosamine [Golgi apparatus] + UMP [cytosol]
   Genes: SLC35A2
   MetaNetX MNXR105081

2390. MAR07434
   UDP-N-acetylglucosamine [cytosol] + UMP [Golgi apparatus] <-> UDP-N-acetylglucosamine [Golgi apparatus] + UMP [cytosol]
   Genes: SLC35D2 or SLC35D2-HSD17B3
   MetaNetX MNXR105086

2391. MAR04879
   UDP-glucose [cytosol] + UMP [endoplasmic reticulum] <-> UDP-glucose [endoplasmic reticulum] + UMP [cytosol]
   Evidence: PMID 9759482
   MetaNetX MNXR105067

2392. MAR04880
   UDP-glucuronate [cytosol] + UMP [endoplasmic reticulum] <-> UDP-glucuronate [endoplasmic reticulum] + UMP [cytosol]
   Genes: SLC35D1
   Evidence: PMID 9759482
   MetaNetX MNXR105065

2393. MAR08859
   UMP [cytosol] -> UMP [endoplasmic reticulum]
   Rhea 27929, 27926; MetaNetX MNXR105127 Closed in the default model.

2394. MAR04881
   UDP-N-acetylglucosamine [cytosol] + UMP [endoplasmic reticulum] -> UDP-N-acetylglucosamine [endoplasmic reticulum] + UMP [cytosol]
   Genes: SLC35D2 or SLC35D2-HSD17B3
   Evidence: PMID 12759756, 17466261, 9759482
   MetaNetX MNXR105086

2395. MAR06385
   UDP-galactose [cytosol] + UMP [endoplasmic reticulum] -> UDP-galactose [endoplasmic reticulum] + UMP [cytosol]
   Genes: SLC35A2
   Evidence: PMID 12759756
   MetaNetX MNXR105062

2396. MAR04892
   H2O [cytosol] <-> H2O [Golgi apparatus]
   Rhea 29670, 29667; MetaNetX MNXR98641

2397. MAR04955
   disialyl-T antigen [Golgi apparatus] -> disialyl-T antigen [cytosol] Closed in the default model.

2398. MAR07173
   disialyl-T antigen [cytosol] -> disialyl-T antigen [extracellular] Closed in the default model.

2399. MAR07201
   Xyl-L-Ser-[protein] [endoplasmic reticulum] -> Xyl-L-Ser-[protein] [Golgi apparatus]
   MetaNetX MNXR105244

2400. MAR07431
   [protein]-L-serine [cytosol] -> [protein]-L-serine [Golgi apparatus] Closed in the default model.

2401. MAR07437
   sialyl-Tn antigen [Golgi apparatus] -> sialyl-Tn antigen [cytosol] Closed in the default model.

2402. MAR07184
   sialyl-Tn antigen [cytosol] -> sialyl-Tn antigen [extracellular] Closed in the default model.

2403. MAR07693
   CMP [Golgi apparatus] + CMP-N-acetylneuraminate [cytosol] <-> CMP [cytosol] + CMP-N-acetylneuraminate [Golgi apparatus]
   Genes: SLC35A1
   MetaNetX MNXR96801

2404. MAR07740
   PAPS [cytosol] <-> PAPS [Golgi apparatus]
   Genes: SLC35B2
   MetaNetX MNXR102380

2405. MAR07743
   GDP [cytosol] + H+ [cytosol] <-> GDP [Golgi apparatus] + H+ [Golgi apparatus]
   Genes: KPNA6 or XPO7 or XPO6

2406. MAR07793
   H+ [cytosol] -> H+ [Golgi apparatus]
   Rhea 34982, 34979; MetaNetX MNXR100765 Closed in the default model.

2407. MAR08084
   cGMP [cytosol] -> cGMP [Golgi apparatus] Closed in the default model.

2408. MAR08086
   cAMP [cytosol] -> cAMP [Golgi apparatus] Closed in the default model.

2409. MAR08153
   gal-glcnac-gal-globoside [cytosol] -> gal-glcnac-gal-globoside [Golgi apparatus]
   MetaNetX MNXR99935 Closed in the default model.

2410. MAR08157
   sialyl(1,3)-sialyl(2,6)-galactosylgloboside [cytosol] -> sialyl(1,3)-sialyl(2,6)-galactosylgloboside [Golgi apparatus]
   MetaNetX MNXR95280 Closed in the default model.

2411. MAR08160
   sialyl(2,3)-sialyl(2,6)-galactosylgloboside [cytosol] -> sialyl(2,3)-sialyl(2,6)-galactosylgloboside [Golgi apparatus]
   MetaNetX MNXR95282 Closed in the default model.

2412. MAR08163
   disialylgalactosylgloboside [cytosol] <-> disialylgalactosylgloboside [Golgi apparatus]
   MetaNetX MNXR95286

2413. MAR08195
   beta-GalNAc-globoside [cytosol] -> beta-GalNAc-globoside [Golgi apparatus]
   MetaNetX MNXR95254 Closed in the default model.

2414. MAR08199
   alpha-GalNAc-globoside [cytosol] <-> alpha-GalNAc-globoside [Golgi apparatus]
   MetaNetX MNXR95231

2415. MAR08205
   D-galactosyl-N-acylsphingosine [cytosol] -> D-galactosyl-N-acylsphingosine [Golgi apparatus]
   MetaNetX MNXR100014 Closed in the default model.

2416. MAR08207
   sulfatide galactocerebroside [cytosol] <-> sulfatide galactocerebroside [Golgi apparatus]
   MetaNetX MNXR104359

2417. MAR08213
   digalactosylceramidesulfate [cytosol] -> digalactosylceramidesulfate [Golgi apparatus]
   MetaNetX MNXR97466 Closed in the default model.

2418. MAR08215
   digalactosylceramide [cytosol] -> digalactosylceramide [Golgi apparatus]
   MetaNetX MNXR97482 Closed in the default model.

2419. MAR08222
   fucosyl-galactosylgloboside [cytosol] -> fucosyl-galactosylgloboside [Golgi apparatus]
   MetaNetX MNXR99705 Closed in the default model.

2420. MAR08230
   9-O-acetylated-GD3 [cytosol] <-> 9-O-acetylated-GD3 [Golgi apparatus]
   MetaNetX MNXR102104

2421. MAR08232
   9-O-acetylated-GT3 [cytosol] <-> 9-O-acetylated-GT3 [Golgi apparatus]
   MetaNetX MNXR102106

2422. MAR08241
   SM pool [cytosol] -> SM pool [Golgi apparatus]
   MetaNetX MNXR104488 Closed in the default model.

2423. Vesicle Transport of Sphingomyelin from Golgi to Extracellular (MAR12084)
   SM pool [Golgi apparatus] -> SM pool [extracellular] Closed in the default model.

2424. Endocytosis of Sphingomyelin (MAR12085)
   ATP [lysosome] + H2O [lysosome] + SM pool [extracellular] -> ADP [lysosome] + H+ [lysosome] + Pi [lysosome] + SM pool [lysosome] Closed in the default model.